Cofactor and Prosthetic Group Biosynthesis in Treponema succinifaciens DSM 2489
Subsystem of KBase model GCF_000195275.1, a genome-scale metabolic model of Treponema succinifaciens DSM 2489. It holds 5 reactions and 5 genes.
The model file names no subsystems; reactions are grouped by the subsystem or pathway that their identifiers have in BiGG, VMH, KEGG or MetaCyc, so a group may be only a fragment of its pathway.

1. Biotin synthase (rxn08180_c0), EC 2.8.1.6
   S-Adenosyl-L-methionine + S + Dethiobiotin => L-Methionine + H+ + BIOT + 5'-Deoxyadenosine  (cytosol)
   Genes: bioB [TRESU_RS00415]

2. 2C-methyl-D-erythritol 2,4 cyclodiphosphate dehydratase (rxn05293_c0)
   NADH + H+ + 2-C-methyl-D-erythritol2-4-cyclodiphosphate => H2O + NAD + 1-Hydroxy-2-methyl-2-butenyl 4-diphosphate  (cytosol)
   Genes: ispG [TRESU_RS07335]

3. thiazole phosphate synthesis (rxn09310_c0)
   ATP + L-Tyrosine + L-Cysteine + 1-deoxy-D-xylulose5-phosphate => H2O + CO2 + PPi + AMP + L-Alanine + 2 H+ + 4-Methyl-5--2-phosphoethyl-thiazole + 4-Hydroxy-benzylalcohol  (cytosol)
   Genes: TRESU_RS09485 and TRESU_RS08385 and thiI [TRESU_RS08070]

4. protoporphyrinogen oxidase (anaerobic) (rxn09180_c0), EC 1.3.3.4
   3 Fumarate + ProtoporphyrinogenIX => 3 Succinate + Protoporphyrin  (cytosol)

5. S-adenosylmethione:2-demethylmenaquinone methyltransferase (rxn10094_c0)
   S-Adenosyl-L-methionine + 2-Demethylmenaquinone 8 => S-Adenosyl-homocysteine + H+ + Menaquinone 8  (cytosol)